One subsystem of AGORA2 Sarcina nov ERR171264, a genome-scale metabolic model of Sarcina nov ERR171264, version 2.01: 78 reactions and 7 genes.

- H+ + Malonyl-[acyl-carrier protein] + Octanoyl-ACP (n-C8:0ACP) => 3-Oxodecanoyl-[acyl-carrier protein] + acyl carrier protein + CO2 in the cytosol. 3-oxoacyl-[acyl-carrier-protein] synthase (n-C10:0) (EC 2.3.1.41), encoded by ERR171264.contigs.RAST.CDS.3754 and ERR171264.contigs.RAST.CDS.3759. MetaNetX MNXR81380.
- 3-Oxodecanoyl-[acyl-carrier protein] + H+ + NADPH <=> (R)-3-Hydroxydecanoyl-[acyl-carrier protein] + NADP+ in the cytosol. 3-oxoacyl-[acyl-carrier-protein] reductase (n-C10:0) (EC 1.1.1.100), encoded by ERR171264.contigs.RAST.CDS.4269 or ERR171264.contigs.RAST.CDS.3758 or ERR171264.contigs.RAST.CDS.539 or ERR171264.contigs.RAST.CDS.4047. MetaNetX MNXR68183.
- 10-methyl-undecanoyl-ACP + H+ + Malonyl-[acyl-carrier protein] => 12-methyl-3-oxo-tridecanoyl-ACP + acyl carrier protein + CO2 in the cytosol. 10-methyl-undecanoyl-ACPmalonyl-[acyl-carrier-protein] C-acyltransferase (decarboxylating) (EC 2.3.1.41), encoded by ERR171264.contigs.RAST.CDS.3759 and ERR171264.contigs.RAST.CDS.3754. MetaNetX MNXR47572.
- 12-methyl-3-oxo-tridecanoyl-ACP + H+ + NADPH <=> 12-methyl-3-hydroxy-tridecanoyl-ACP + NADP+ in the cytosol. 12-methyl-3-oxo-tridecanoyl-ACPNADP+ oxidoreductase (EC 1.1.1.100), encoded by ERR171264.contigs.RAST.CDS.539 or ERR171264.contigs.RAST.CDS.3758 or ERR171264.contigs.RAST.CDS.4047 or ERR171264.contigs.RAST.CDS.4269. MetaNetX MNXR27700.
- Decanoyl-ACP (n-C10:0ACP) + H+ + Malonyl-[acyl-carrier protein] => 3-Oxododecanoyl-[acyl-carrier protein] + acyl carrier protein + CO2 in the cytosol. 3-oxoacyl-[acyl-carrier-protein] synthase (n-C12:0) (EC 2.3.1.41), encoded by ERR171264.contigs.RAST.CDS.3754 and ERR171264.contigs.RAST.CDS.3759. MetaNetX MNXR81381.
- 3-Oxododecanoyl-[acyl-carrier protein] + H+ + NADPH <=> (R)-3-Hydroxydodecanoyl-[acyl-carrier protein] + NADP+ in the cytosol. 3-oxoacyl-[acyl-carrier-protein] reductase (n-C12:0) (EC 1.1.1.100), encoded by ERR171264.contigs.RAST.CDS.4047 or ERR171264.contigs.RAST.CDS.539 or ERR171264.contigs.RAST.CDS.3758 or ERR171264.contigs.RAST.CDS.4269. MetaNetX MNXR68184.
- 12-methyl-tridecanoyl-ACP + H+ + Malonyl-[acyl-carrier protein] => 14-methyl-3-oxo-pentadecanoyl-ACP + acyl carrier protein + CO2 in the cytosol. 12-methyl-tridecanoyl-ACPmalonyl-[acyl-carrier-protein] C-acyltransferase (decarboxylating) (EC 2.3.1.41), encoded by ERR171264.contigs.RAST.CDS.3759 and ERR171264.contigs.RAST.CDS.3754. MetaNetX MNXR47573.
- 14-methyl-3-oxo-pentadecanoyl-ACP + H+ + NADPH <=> 14-methyl-3-hydroxy-pentadecanoyl-ACP + NADP+ in the cytosol. 14-methyl-3-oxo-pentadecanoyl-ACPNADP+ oxidoreductase (EC 1.1.1.100), encoded by ERR171264.contigs.RAST.CDS.4047 or ERR171264.contigs.RAST.CDS.539 or ERR171264.contigs.RAST.CDS.3758 or ERR171264.contigs.RAST.CDS.4269. MetaNetX MNXR27704.
- Dodecanoyl-ACP (n-C12:0ACP) + H+ + Malonyl-[acyl-carrier protein] => 3-Oxotetradecanoyl-[acyl-carrier protein] + acyl carrier protein + CO2 in the cytosol. 3-oxoacyl-[acyl-carrier-protein] synthase (n-C14:0) (EC 2.3.1.41), encoded by ERR171264.contigs.RAST.CDS.3754 and ERR171264.contigs.RAST.CDS.3759. MetaNetX MNXR81382.
- 3-Oxotetradecanoyl-[acyl-carrier protein] + H+ + NADPH <=> (R)-3-Hydroxytetradecanoyl-[acyl-carrier protein] + NADP+ in the cytosol. 3-oxoacyl-[acyl-carrier-protein] reductase (n-C14:0) (EC 1.1.1.100), encoded by ERR171264.contigs.RAST.CDS.4047 or ERR171264.contigs.RAST.CDS.539 or ERR171264.contigs.RAST.CDS.3758 or ERR171264.contigs.RAST.CDS.4269. MetaNetX MNXR68185.
- H+ + Malonyl-[acyl-carrier protein] + Myristoyl-ACP (n-C14:0ACP) => 3-Oxohexadecanoyl-[acyl-carrier protein] + acyl carrier protein + CO2 in the cytosol. 3-oxoacyl-[acyl-carrier-protein] synthase (n-C16:0) (EC 2.3.1.41), encoded by ERR171264.contigs.RAST.CDS.3759 and ERR171264.contigs.RAST.CDS.3754. MetaNetX MNXR81383.
- 3-Oxohexadecanoyl-[acyl-carrier protein] + H+ + NADPH <=> R-3-hydroxypalmitoyl-[acyl-carrier protein] + NADP+ in the cytosol. 3-oxoacyl-[acyl-carrier-protein] reductase (n-C16:0) (EC 1.1.1.100), encoded by ERR171264.contigs.RAST.CDS.4047 or ERR171264.contigs.RAST.CDS.3758 or ERR171264.contigs.RAST.CDS.539 or ERR171264.contigs.RAST.CDS.4269. MetaNetX MNXR68186.
- H+ + Malonyl-[acyl-carrier protein] + Palmitoyl-ACP (n-C16:0ACP) => 3-Oxooctadecanoyl-[acyl-carrier protein] + acyl carrier protein + CO2 in the cytosol. 3-oxoacyl-[acyl-carrier-protein] synthase (n-C18:0) (EC 2.3.1.41), encoded by ERR171264.contigs.RAST.CDS.3759 and ERR171264.contigs.RAST.CDS.3754. MetaNetX MNXR79893.
- 3-Oxooctadecanoyl-[acyl-carrier protein] + H+ + NADPH <=> (R)-3-Hydroxyoctadecanoyl-[acyl-carrier protein] + NADP+ in the cytosol. 3-oxoacyl-[acyl-carrier-protein] reductase (n-C18:0) (EC 1.1.1.100), encoded by ERR171264.contigs.RAST.CDS.4269 or ERR171264.contigs.RAST.CDS.4047 or ERR171264.contigs.RAST.CDS.3758 or ERR171264.contigs.RAST.CDS.539. MetaNetX MNXR27735.
- 2-methylpropionyl-ACP,isobutyryl-ACP + H+ + Malonyl-[acyl-carrier protein] => 4-methyl-3-oxo-pentanoyl-ACP + acyl carrier protein + CO2 in the cytosol. 2-methylpropionyl-ACPmalonyl-[acyl-carrier-protein] C-acyltransferase (decarboxylating) (EC 2.3.1.41), encoded by ERR171264.contigs.RAST.CDS.3754 and ERR171264.contigs.RAST.CDS.3759. MetaNetX MNXR47568.
- 4-methyl-3-oxo-pentanoyl-ACP + H+ + NADPH <=> 4-methyl-3-hydroxy-pentanoyl-ACP + NADP+ in the cytosol. 4-methyl-3-oxo-pentanoyl-ACPNADP+ oxidoreductase (EC 1.1.1.100), encoded by ERR171264.contigs.RAST.CDS.539 or ERR171264.contigs.RAST.CDS.3758 or ERR171264.contigs.RAST.CDS.4047 or ERR171264.contigs.RAST.CDS.4269. MetaNetX MNXR27684.
- 3-methylbutanoyl-ACP,isovaleryl-ACP + H+ + Malonyl-[acyl-carrier protein] => 5-methyl-3-oxo-hexanoyl-ACP + acyl carrier protein + CO2 in the cytosol. 3-methylbutanoyl-ACPmalonyl-[acyl-carrier-protein] C-acyltransferase (decarboxylating) (EC 2.3.1.41), encoded by ERR171264.contigs.RAST.CDS.3759 and ERR171264.contigs.RAST.CDS.3754. MetaNetX MNXR47561.
- 5-methyl-3-oxo-hexanoyl-ACP + H+ + NADPH <=> 5-methyl-3-hydroxy-hexanoyl-ACP + NADP+ in the cytosol. 5-methyl-3-oxo-hexanoyl-ACPNADP+ oxidoreductase (EC 1.1.1.100), encoded by ERR171264.contigs.RAST.CDS.4047 or ERR171264.contigs.RAST.CDS.3758 or ERR171264.contigs.RAST.CDS.539 or ERR171264.contigs.RAST.CDS.4269. MetaNetX MNXR27659.
- 5-methyl-3-hydroxy-hexanoyl-ACP => 5-methyl-trans-hex-2-enoyl-ACP + H2O in the cytosol. 5-methyl-3-hydroxy-hexanoyl-ACP hydro-lyase (EC 4.2.1.59), no gene assigned. MetaNetX MNXR27660.
- 5-methyl-trans-hex-2-enoyl-ACP + H+ + NADPH => 5-methyl-hexanoyl-ACP + NADP+ in the cytosol. 5mthex2eACP[c][e]:nad[c]P+ oxidoreductase (A-specific) (EC 1.3.1.10), no gene assigned. MetaNetX MNXR27661.
- 5-methyl-hexanoyl-ACP + H+ + Malonyl-[acyl-carrier protein] => 7-methyl-3-oxo-octanoyl-ACP + acyl carrier protein + CO2 in the cytosol. 5-methyl-hexanoyl-ACPmalonyl-[acyl-carrier-protein] C-acyltransferase (decarboxylating) (EC 2.3.1.41), encoded by ERR171264.contigs.RAST.CDS.3754 and ERR171264.contigs.RAST.CDS.3759. MetaNetX MNXR47562.
- 7-methyl-3-oxo-octanoyl-ACP + H+ + NADPH <=> 7-methyl-3-hydroxy-octanoyl-ACP + NADP+ in the cytosol. 7-methyl-3-oxo-octanoyl-ACPNADP+ oxidoreductase (EC 1.1.1.100), encoded by ERR171264.contigs.RAST.CDS.3758 or ERR171264.contigs.RAST.CDS.539 or ERR171264.contigs.RAST.CDS.4047 or ERR171264.contigs.RAST.CDS.4269. MetaNetX MNXR27663.
- 7-methyl-3-hydroxy-octanoyl-ACP => 7-methyl-trans-oct-2-enoyl-ACP + H2O in the cytosol. 7-methyl-3-hydroxy-octanoyl-ACP hydro-lyase (EC 4.2.1.59), no gene assigned. MetaNetX MNXR27664.
- 7-methyl-trans-oct-2-enoyl-ACP + H+ + NADPH => 7-methyl-octanoyl-ACP + NADP+ in the cytosol. 7mtoct2eACP[c][e]:nad[c]P+ oxidoreductase (A-specific) (EC 1.3.1.10), no gene assigned. MetaNetX MNXR27665.
- 7-methyl-octanoyl-ACP + H+ + Malonyl-[acyl-carrier protein] => 9-methyl-3-oxo-decanoyl-ACP + acyl carrier protein + CO2 in the cytosol. 7-methyl-octanoyl-ACPmalonyl-[acyl-carrier-protein] C-acyltransferase (decarboxylating) (EC 2.3.1.41), encoded by ERR171264.contigs.RAST.CDS.3759 and ERR171264.contigs.RAST.CDS.3754. MetaNetX MNXR47563.
- 9-methyl-3-oxo-decanoyl-ACP + H+ + NADPH <=> 9-methyl-3-hydroxy-decanoyl-ACP + NADP+ in the cytosol. 9-methyl-3-oxo-decanoyl-ACPNADP+ oxidoreductase (EC 1.1.1.100), encoded by ERR171264.contigs.RAST.CDS.4269 or ERR171264.contigs.RAST.CDS.3758 or ERR171264.contigs.RAST.CDS.539 or ERR171264.contigs.RAST.CDS.4047. MetaNetX MNXR27667.
- 9-methyl-3-hydroxy-decanoyl-ACP => 9-methyl-trans-dec-2-enoyl-ACP + H2O in the cytosol. 9-methyl-3-hydroxy-decanoyl-ACP hydro-lyase (EC 4.2.1.59), no gene assigned. MetaNetX MNXR27668.
- 9-methyl-trans-dec-2-enoyl-ACP + H+ + NADPH => 9-methyl-decanoyl-ACP + NADP+ in the cytosol. 9mtdec2eACP[c][e]:nad[c]P+ oxidoreductase (A-specific (EC 1.3.1.10), no gene assigned. MetaNetX MNXR27669.
- 9-methyl-decanoyl-ACP + H+ + Malonyl-[acyl-carrier protein] => 11-methyl-3-oxo-dodecanoyl-ACP + acyl carrier protein + CO2 in the cytosol. 9-methyl-decanoyl-ACPmalonyl-[acyl-carrier-protein] C-acyltransferase (decarboxylating) (EC 2.3.1.41), encoded by ERR171264.contigs.RAST.CDS.3754 and ERR171264.contigs.RAST.CDS.3759. MetaNetX MNXR47564.
- 11-methyl-3-oxo-dodecanoyl-ACP + H+ + NADPH <=> 11-methyl-3-hydroxy-dodecanoyl-ACP + NADP+ in the cytosol. 11-methyl-3-oxo-dodecanoyl-ACPNADP+ oxidoreductase (EC 1.1.1.100), encoded by ERR171264.contigs.RAST.CDS.3758 or ERR171264.contigs.RAST.CDS.539 or ERR171264.contigs.RAST.CDS.4047 or ERR171264.contigs.RAST.CDS.4269. MetaNetX MNXR27671.
- 11-methyl-3-hydroxy-dodecanoyl-ACP => 11-methyl-trans-dodec-2-enoyl-ACP + H2O in the cytosol. 11-methyl-3-hydroxy-dodecanoyl-ACP hydro-lyase (EC 4.2.1.59), no gene assigned. MetaNetX MNXR27672.
- 11-methyl-trans-dodec-2-enoyl-ACP + H+ + NADPH => 11-methyl-dodecanoyl-ACP + NADP+ in the cytosol. 11mtddec2eACP[c][e]:nad[c]P+ oxidoreductase (A-specific) (EC 1.3.1.10), no gene assigned. MetaNetX MNXR27673.
- 11-methyl-dodecanoyl-ACP + H+ + Malonyl-[acyl-carrier protein] => 13-methyl-3-oxo-tetra-decanoyl-ACP + acyl carrier protein + CO2 in the cytosol. 11-methyl-dodecanoyl-ACPmalonyl-[acyl-carrier-protein] C-acyltransferase (decarboxylating) (EC 2.3.1.41), encoded by ERR171264.contigs.RAST.CDS.3759 and ERR171264.contigs.RAST.CDS.3754. MetaNetX MNXR47565.
- 13-methyl-3-oxo-tetra-decanoyl-ACP + H+ + NADPH <=> 13-methyl-3-hydroxy-tetra-decanoyl-ACP + NADP+ in the cytosol. 13-methyl-3-oxo-tetra-decanoyl-ACPNADP+ oxidoreductase (EC 1.1.1.100), encoded by ERR171264.contigs.RAST.CDS.4269 or ERR171264.contigs.RAST.CDS.4047 or ERR171264.contigs.RAST.CDS.539 or ERR171264.contigs.RAST.CDS.3758. MetaNetX MNXR27675.
- 13-methyl-3-hydroxy-tetra-decanoyl-ACP => 13-methyl-trans-tetra-dec-2-enoyl-ACP + H2O in the cytosol. 13-methyl-3-hydroxy-tetra-decanoyl-ACP hydro-lyase (EC 4.2.1.59), no gene assigned. MetaNetX MNXR27676.
- 13-methyl-trans-tetra-dec-2-enoyl-ACP + H+ + NADPH => 13-methyl-tetra-decanoyl-ACP + NADP+ in the cytosol. 13mtmrs2eACP[c][e]:nad[c]P+ oxidoreductase (A-specific) (EC 1.3.1.10), no gene assigned. MetaNetX MNXR27677.
- 13-methyl-tetra-decanoyl-ACP + H+ + Malonyl-[acyl-carrier protein] => 15-methyl-3-oxo-hexa-decanoyl-ACP + acyl carrier protein + CO2 in the cytosol. 13-methyl-tetra-decanoyl-ACPmalonyl-[acyl-carrier-protein] C-acyltransferase (decarboxylating) (EC 2.3.1.41), encoded by ERR171264.contigs.RAST.CDS.3759 and ERR171264.contigs.RAST.CDS.3754. MetaNetX MNXR47566.
- 15-methyl-3-oxo-hexa-decanoyl-ACP + H+ + NADPH <=> 15-methyl-3-hydroxy-hexa-decanoyl-ACP + NADP+ in the cytosol. 15-methyl-3-oxo-hexa-decanoyl-ACPNADP+ oxidoreductase (EC 1.1.1.100), encoded by ERR171264.contigs.RAST.CDS.539 or ERR171264.contigs.RAST.CDS.3758 or ERR171264.contigs.RAST.CDS.4047 or ERR171264.contigs.RAST.CDS.4269. MetaNetX MNXR27679.
- 15-methyl-3-hydroxy-hexa-decanoyl-ACP => 15-methyl-trans-hexa-dec-2-enoyl-ACP + H2O in the cytosol. 15-methyl-3-hydroxy-hexa-decanoyl-ACP hydro-lyase (EC 4.2.1.59), no gene assigned. MetaNetX MNXR27680.
- 15-methyl-trans-hexa-dec-2-enoyl-ACP + H+ + NADPH => 15-methyl-hexa-decanoyl-ACP + NADP+ in the cytosol. 15mtpalm2eACP[c][e]:nad[c]P+ oxidoreductase (A-specific) (EC 1.3.1.10), no gene assigned. MetaNetX MNXR27681.
- 2-methylbutanoyl-ACP,2-methylbutyryl-ACP + H+ + Malonyl-[acyl-carrier protein] => 4-methyl-3-oxo-hexanoyl-ACP + acyl carrier protein + CO2 in the cytosol. 4-methyl-3-oxo-hexanoyl-ACPmalonyl-[acyl-carrier-protein] C-acyltransferase (decarboxylating) (EC 2.3.1.41), encoded by ERR171264.contigs.RAST.CDS.3759 and ERR171264.contigs.RAST.CDS.3754. MetaNetX MNXR47554.
- 4-methyl-3-oxo-hexanoyl-ACP + H+ + NADPH <=> 4-methyl-3-hydroxy-hexanoyl-ACP + NADP+ in the cytosol. 4-methyl-3-oxo-hexanoyl-ACPNADP+ oxidoreductase (EC 1.1.1.100), encoded by ERR171264.contigs.RAST.CDS.4047 or ERR171264.contigs.RAST.CDS.539 or ERR171264.contigs.RAST.CDS.3758 or ERR171264.contigs.RAST.CDS.4269. MetaNetX MNXR27634.
- 4-methyl-3-hydroxy-hexanoyl-ACP => 4-methyl-trans-hex-2-enoyl-ACP + H2O in the cytosol. 4-methyl-3-hydroxy-hexanoyl-ACP hydro-lyase (EC 4.2.1.59), no gene assigned. MetaNetX MNXR27635.
- 4-methyl-trans-hex-2-enoyl-ACP + H+ + NADPH => 4-methyl-hexanoyl-ACP + NADP+ in the cytosol. 4mthex2eACP[c][e]:nad[c]P+ oxidoreductase (A-specific) (EC 1.3.1.10), no gene assigned. MetaNetX MNXR27636.
- 4-methyl-hexanoyl-ACP + H+ + Malonyl-[acyl-carrier protein] => 6-methyl-3-oxo-octanoyl-ACP + acyl carrier protein + CO2 in the cytosol. 4-methyl-hexanoyl-ACPmalonyl-[acyl-carrier-protein] C-acyltransferase (decarboxylating) (EC 2.3.1.41), encoded by ERR171264.contigs.RAST.CDS.3759 and ERR171264.contigs.RAST.CDS.3754. MetaNetX MNXR47555.
- 6-methyl-3-oxo-octanoyl-ACP + H+ + NADPH <=> 6-methyl-3-hydroxy-octanoyl-ACP + NADP+ in the cytosol. 6-methyl-3-oxo-octanoyl-ACPNADP+ oxidoreductase (EC 1.1.1.100), encoded by ERR171264.contigs.RAST.CDS.4269 or ERR171264.contigs.RAST.CDS.3758 or ERR171264.contigs.RAST.CDS.539 or ERR171264.contigs.RAST.CDS.4047. MetaNetX MNXR27638.
- 6-methyl-3-hydroxy-octanoyl-ACP => 6-methyl-trans-oct-2-enoyl-ACP + H2O in the cytosol. 6-methyl-3-hydroxy-octanoyl-ACP hydro-lyase (EC 4.2.1.59), no gene assigned. MetaNetX MNXR27639.
- 6-methyl-trans-oct-2-enoyl-ACP + H+ + NADPH => 6-methyl-octanoyl-ACP + NADP+ in the cytosol. 6mtoct2eACP[c][e]:nad[c]P+ oxidoreductase (A-specific) (EC 1.3.1.10), no gene assigned. MetaNetX MNXR27640.
- 6-methyl-octanoyl-ACP + H+ + Malonyl-[acyl-carrier protein] => 8-methyl-3-oxo-decanoyl-ACP + acyl carrier protein + CO2 in the cytosol. 6-methyl-octanoyl-ACPmalonyl-[acyl-carrier-protein] C-acyltransferase (decarboxylating) (EC 2.3.1.41), encoded by ERR171264.contigs.RAST.CDS.3759 and ERR171264.contigs.RAST.CDS.3754. MetaNetX MNXR47556.
- 8-methyl-3-oxo-decanoyl-ACP + H+ + NADPH <=> 8-methyl-3-hydroxy-decanoyl-ACP + NADP+ in the cytosol. 8-methyl-3-oxo-decanoyl-ACPNADP+ oxidoreductase (EC 1.1.1.100), encoded by ERR171264.contigs.RAST.CDS.3758 or ERR171264.contigs.RAST.CDS.539 or ERR171264.contigs.RAST.CDS.4047 or ERR171264.contigs.RAST.CDS.4269. MetaNetX MNXR27642.
- 8-methyl-3-hydroxy-decanoyl-ACP => 8-methyl-trans-dec-2-enoyl-ACP + H2O in the cytosol. 8-methyl-3-hydroxy-decanoyl-ACP hydro-lyase (EC 4.2.1.59), no gene assigned. MetaNetX MNXR27643.
- 8-methyl-trans-dec-2-enoyl-ACP + H+ + NADPH => 8-methyl-decanoyl-ACP + NADP+ in the cytosol. 8mtdec2eACP[c][e]:nad[c]P+ oxidoreductase (A-specific) (EC 1.3.1.10), no gene assigned. MetaNetX MNXR27644.
- 8-methyl-decanoyl-ACP + H+ + Malonyl-[acyl-carrier protein] => 10-methyl-3-oxo-dodecanoyl-ACP + acyl carrier protein + CO2 in the cytosol. 8-methyl-decanoyl-ACPmalonyl-[acyl-carrier-protein] C-acyltransferase (decarboxylating) (EC 2.3.1.41), encoded by ERR171264.contigs.RAST.CDS.3754 and ERR171264.contigs.RAST.CDS.3759. MetaNetX MNXR47557.
- 10-methyl-3-oxo-dodecanoyl-ACP + H+ + NADPH <=> 10-methyl-3-hydroxy-dodecanoyl-ACP + NADP+ in the cytosol. 10-methyl-3-oxo-dodecanoyl-ACPNADP+ oxidoreductase (EC 1.1.1.100), encoded by ERR171264.contigs.RAST.CDS.4269 or ERR171264.contigs.RAST.CDS.4047 or ERR171264.contigs.RAST.CDS.3758 or ERR171264.contigs.RAST.CDS.539. MetaNetX MNXR27646.
- 10-methyl-3-hydroxy-dodecanoyl-ACP => 10-methyl-trans-dodec-2-enoyl-ACP + H2O in the cytosol. 10-methyl-3-hydroxy-dodecanoyl-ACP hydro-lyase (EC 4.2.1.59), no gene assigned. MetaNetX MNXR27647.
- 10-methyl-trans-dodec-2-enoyl-ACP + H+ + NADPH => 10-methyl-dodecanoyl-ACP + NADP+ in the cytosol. 10mtddec2eACP[c][e]:nad[c]P+ oxidoreductase (A-specific) (EC 1.3.1.10), no gene assigned. MetaNetX MNXR27648.
- 10-methyl-dodecanoyl-ACP + H+ + Malonyl-[acyl-carrier protein] => 12-methyl-3-oxo-tetra-decanoyl-ACP + acyl carrier protein + CO2 in the cytosol. 10-methyl-dodecanoyl-ACPmalonyl-[acyl-carrier-protein] C-acyltransferase (decarboxylating) (EC 2.3.1.41), encoded by ERR171264.contigs.RAST.CDS.3759 and ERR171264.contigs.RAST.CDS.3754. MetaNetX MNXR47558.
- 12-methyl-3-oxo-tetra-decanoyl-ACP + H+ + NADPH <=> 12-methyl-3-hydroxy-tetra-decanoyl-ACP + NADP+ in the cytosol. 12-methyl-3-oxo-tetra-decanoyl-ACPNADP+ oxidoreductase (EC 1.1.1.100), encoded by ERR171264.contigs.RAST.CDS.4269 or ERR171264.contigs.RAST.CDS.539 or ERR171264.contigs.RAST.CDS.3758 or ERR171264.contigs.RAST.CDS.4047. MetaNetX MNXR27650.
- 12-methyl-3-hydroxy-tetra-decanoyl-ACP => 12-methyl-trans-tetra-dec-2-enoyl-ACP + H2O in the cytosol. 12-methyl-3-hydroxy-tetra-decanoyl-ACP hydro-lyase (EC 4.2.1.59), no gene assigned. MetaNetX MNXR27651.
- 12-methyl-trans-tetra-dec-2-enoyl-ACP + H+ + NADPH => 12-methyl-tetra-decanoyl-ACP + NADP+ in the cytosol. 12mtmrs2eACP[c][e]:nad[c]P+ oxidoreductase (A-specific) (EC 1.3.1.10), no gene assigned. MetaNetX MNXR27652.
- 12-methyl-tetra-decanoyl-ACP + H+ + Malonyl-[acyl-carrier protein] => 14-methyl-3-oxo-hexa-decanoyl-ACP + acyl carrier protein + CO2 in the cytosol. 12-methyl-tetra-decanoyl-ACPmalonyl-[acyl-carrier-protein] C-acyltransferase (decarboxylating) (EC 2.3.1.41), encoded by ERR171264.contigs.RAST.CDS.3754 and ERR171264.contigs.RAST.CDS.3759. MetaNetX MNXR47559.
- 14-methyl-3-oxo-hexa-decanoyl-ACP + H+ + NADPH <=> 14-methyl-3-hydroxy-hexa-decanoyl-ACP + NADP+ in the cytosol. 14-methyl-3-oxo-hexa-decanoyl-ACPNADP+ oxidoreductase (EC 1.1.1.100), encoded by ERR171264.contigs.RAST.CDS.4269 or ERR171264.contigs.RAST.CDS.3758 or ERR171264.contigs.RAST.CDS.539 or ERR171264.contigs.RAST.CDS.4047. MetaNetX MNXR27654.
- 14-methyl-3-hydroxy-hexa-decanoyl-ACP => 14-methyl-trans-hexa-dec-2-enoyl-ACP + H2O in the cytosol. 14-methyl-3-hydroxy-hexa-decanoyl-ACP hydro-lyase (EC 4.2.1.59), no gene assigned. MetaNetX MNXR27655.
- 14-methyl-trans-hexa-dec-2-enoyl-ACP + H+ + NADPH => 14-methyl-hexa-decanoyl-ACP + NADP+ in the cytosol. 14mtpalm2eACP[c][e]:nad[c]P+ oxidoreductase (A-specific) (EC 1.3.1.10), no gene assigned. MetaNetX MNXR27656.
- 4-methyl-pentanoyl-ACP + H+ + Malonyl-[acyl-carrier protein] => 6-methyl-3-oxo-heptanoyl-ACP + acyl carrier protein + CO2 in the cytosol. 4-methyl-pentanoyl-ACPmalonyl-[acyl-carrier-protein] C-acyltransferase (decarboxylating) (EC 2.3.1.41), encoded by ERR171264.contigs.RAST.CDS.3754 and ERR171264.contigs.RAST.CDS.3759. MetaNetX MNXR47569.
- 6-methyl-3-oxo-heptanoyl-ACP + H+ + NADPH <=> 6-methyl-3-hydroxy-heptanoyl-ACP + NADP+ in the cytosol. 6-methyl-3-oxo-heptanoyl-ACPNADP+ oxidoreductase (EC 1.1.1.100), encoded by ERR171264.contigs.RAST.CDS.4047 or ERR171264.contigs.RAST.CDS.539 or ERR171264.contigs.RAST.CDS.3758 or ERR171264.contigs.RAST.CDS.4269. MetaNetX MNXR27688.
- Butyryl-ACP (n-C4:0ACP) + H+ + Malonyl-[acyl-carrier protein] => 3-Oxohexanoyl-[acyl-carrier protein] + acyl carrier protein + CO2 in the cytosol. 3-oxoacyl-[acyl-carrier-protein] synthase (n-C6:0) (EC 2.3.1.41), encoded by ERR171264.contigs.RAST.CDS.3754 and ERR171264.contigs.RAST.CDS.3759. MetaNetX MNXR81385.
- 3-Oxohexanoyl-[acyl-carrier protein] + H+ + NADPH <=> (R)-3-Hydroxyhexanoyl-[acyl-carrier protein] + NADP+ in the cytosol. 3-oxoacyl-[acyl-carrier-protein] reductase (n-C6:0) (EC 1.1.1.100), encoded by ERR171264.contigs.RAST.CDS.4047 or ERR171264.contigs.RAST.CDS.3758 or ERR171264.contigs.RAST.CDS.539 or ERR171264.contigs.RAST.CDS.4269. MetaNetX MNXR68190.
- 6-methyl-heptanoyl-ACP + H+ + Malonyl-[acyl-carrier protein] => 8-methyl-3-oxo-nonanoyl-ACP + acyl carrier protein + CO2 in the cytosol. 6-methyl-heptanoyl-ACPmalonyl-[acyl-carrier-protein] C-acyltransferase (decarboxylating) (EC 2.3.1.41), encoded by ERR171264.contigs.RAST.CDS.3759 and ERR171264.contigs.RAST.CDS.3754. MetaNetX MNXR47570.
- 8-methyl-3-oxo-nonanoyl-ACP + H+ + NADPH <=> 8-methyl-3-hydroxy-nonanoyl-ACP + NADP+ in the cytosol. 8-methyl-3-oxo-nonanoyl-ACPNADP+ oxidoreductase (EC 1.1.1.100), encoded by ERR171264.contigs.RAST.CDS.4047 or ERR171264.contigs.RAST.CDS.3758 or ERR171264.contigs.RAST.CDS.539 or ERR171264.contigs.RAST.CDS.4269. MetaNetX MNXR27692.
- H+ + Hexanoyl-ACP (n-C6:0ACP) + Malonyl-[acyl-carrier protein] => 3-Oxooctanoyl-[acyl-carrier protein] + acyl carrier protein + CO2 in the cytosol. 3-oxoacyl-[acyl-carrier-protein] synthase (n-C8:0) (EC 2.3.1.41), encoded by ERR171264.contigs.RAST.CDS.3759 and ERR171264.contigs.RAST.CDS.3754. MetaNetX MNXR81386.
- 3-Oxooctanoyl-[acyl-carrier protein] + H+ + NADPH <=> (R)-3-Hydroxyoctanoyl-[acyl-carrier protein] + NADP+ in the cytosol. 3-oxoacyl-[acyl-carrier-protein] reductase (n-C8:0) (EC 1.1.1.100), encoded by ERR171264.contigs.RAST.CDS.4269 or ERR171264.contigs.RAST.CDS.4047 or ERR171264.contigs.RAST.CDS.3758 or ERR171264.contigs.RAST.CDS.539. MetaNetX MNXR68191.
- 8-methyl-nonanoyl-ACP + H+ + Malonyl-[acyl-carrier protein] => 10-methyl-3-oxo-undecanoyl-ACP + acyl carrier protein + CO2 in the cytosol. 8-methyl-nonanoyl-ACPmalonyl-[acyl-carrier-protein] C-acyltransferase (decarboxylating) (EC 2.3.1.41), encoded by ERR171264.contigs.RAST.CDS.3759 and ERR171264.contigs.RAST.CDS.3754. MetaNetX MNXR47571.
- 10-methyl-3-oxo-undecanoyl-ACP + H+ + NADPH <=> 10-methyl-3-hydroxy-undecanoyl-ACP + NADP+ in the cytosol. 10-methyl-3-oxo-undecanoyl-ACPNADP+ oxidoreductase (EC 1.1.1.100), encoded by ERR171264.contigs.RAST.CDS.4269 or ERR171264.contigs.RAST.CDS.539 or ERR171264.contigs.RAST.CDS.3758 or ERR171264.contigs.RAST.CDS.4047. MetaNetX MNXR27696.
- (R)-3-hydroxybutanoyl-CoA(4-) <=> crotonoyl-CoA(4-) + H2O in the cytosol. 3-hydroxyacyl-CoA ((R)-3-hydroxybutanoyl-CoA) (EC 4.2.1.55), encoded by ERR171264.contigs.RAST.CDS.3401. MetaNetX MNXR154.
- Acetyl-ACP + H+ + Malonyl-[acyl-carrier protein] => acyl carrier protein + Acetoacetyl-ACP + CO2 in the cytosol. beta-ketoacyl-ACP synthase (EC 2.3.1.41), encoded by ERR171264.contigs.RAST.CDS.3754 and ERR171264.contigs.RAST.CDS.3759. MetaNetX MNXR83172.
- Acetoacetyl-ACP + H+ + NADPH <=> (3R)-3-Hydroxyacyl-[acyl-carrier protein] + NADP+ in the cytosol. 3-oxoacyl-[acyl-carrier-protein] reductase (n-C4:0) (EC 1.1.1.100), encoded by ERR171264.contigs.RAST.CDS.4047 or ERR171264.contigs.RAST.CDS.3758 or ERR171264.contigs.RAST.CDS.539 or ERR171264.contigs.RAST.CDS.4269. MetaNetX MNXR74285.
- Acetoacetyl-ACP + 23 H+ + 7 Malonyl-[acyl-carrier protein] + 16 NADPH => 7 acyl carrier protein + 7 CO2 + 8 H2O + 16 NADP+ + Octadecanoyl-ACP (n-C18:0ACP) in the cytosol. Fatty acid biosynthesis (n-C18:0), no gene assigned.

Genes: ERR171264.contigs.RAST.CDS.4269, ERR171264.contigs.RAST.CDS.3758, ERR171264.contigs.RAST.CDS.539, ERR171264.contigs.RAST.CDS.4047, ERR171264.contigs.RAST.CDS.3754, ERR171264.contigs.RAST.CDS.3759, ERR171264.contigs.RAST.CDS.3401

Subsystem: Fatty acid synthesis